Biosynthesis of cofactors - Paenibacillus marchantiae (part 1 of 2)
KEGG pathway pmah01240
Organism: Paenibacillus marchantiae (Prokaryotes > Bacteria > Bacilli > Paenibacillus)
Derived from the reference map by orthology, which does not show that the pathway is active here.
Class: Pathway map

[Riboflavin biosynthesis, plants and bacteria, GTP => riboflavin/FMN/FAD (module M00125, complete in this genome)]
(1) GTP => 2,5-Diamino-6-(5-phospho-D-ribosylamino)pyrimidin-4(3H)-one. GTP + 4 H2O <=> Formate + 2,5-Diamino-6-(5-phospho-D-ribosylamino)pyrimidin-4(3H)-one + 2 Orthophosphate (R00425, EC 3.5.4.25). Catalysed by GTP cyclohydrolase II: PTQ21_03440; 3,4-dihydroxy 2-butanone 4-phosphate synthase / GTP cyclohydrolase II: PTQ21_25780.
(2) 2,5-Diamino-6-(5-phospho-D-ribosylamino)pyrimidin-4(3H)-one => 5-Amino-6-(5'-phosphoribosylamino)uracil. 2,5-Diamino-6-(5-phospho-D-ribosylamino)pyrimidin-4(3H)-one + H2O <=> 5-Amino-6-(5'-phosphoribosylamino)uracil + Ammonia (R03459, EC 3.5.4.26). Catalysed by diaminohydroxyphosphoribosylaminopyrimidine deaminase / 5-amino-6-(5-phosphoribosylamino)uracil reductase: ribD (PTQ21_25790).
(3) 5-Amino-6-(5'-phosphoribosylamino)uracil => 5-Amino-6-(5'-phospho-D-ribitylamino)uracil. 5-Amino-6-(5'-phospho-D-ribitylamino)uracil + NADP+ <=> 5-Amino-6-(5'-phosphoribosylamino)uracil + NADPH + H+ (R03458, EC 1.1.1.193). Catalysed by diaminohydroxyphosphoribosylaminopyrimidine deaminase / 5-amino-6-(5-phosphoribosylamino)uracil reductase: ribD.
(4) 5-Amino-6-(5'-phospho-D-ribitylamino)uracil => 5-Amino-6-(1-D-ribitylamino)uracil. 5-Amino-6-(5'-phospho-D-ribitylamino)uracil + H2O <=> 5-Amino-6-(1-D-ribitylamino)uracil + Orthophosphate (R07280, EC 3.1.3.104). Catalysed by 5-amino-6-(5-phospho-D-ribitylamino)uracil phosphatase: PTQ21_00005.
(5) New starting compound: D-Ribulose 5-phosphate => L-3,4-Dihydroxybutan-2-one 4-phosphate. D-Ribulose 5-phosphate <=> L-3,4-Dihydroxybutan-2-one 4-phosphate + Formate (R07281, EC 4.1.99.12). Catalysed by 3,4-dihydroxy 2-butanone 4-phosphate synthase / GTP cyclohydrolase II: PTQ21_25780.
(6) 5-Amino-6-(1-D-ribitylamino)uracil + L-3,4-Dihydroxybutan-2-one 4-phosphate => 6,7-Dimethyl-8-(D-ribityl)lumazine. 5-Amino-6-(1-D-ribitylamino)uracil + L-3,4-Dihydroxybutan-2-one 4-phosphate <=> 6,7-Dimethyl-8-(D-ribityl)lumazine + 2 H2O + Orthophosphate (R04457, EC 2.5.1.78). Catalysed by 6,7-dimethyl-8-ribityllumazine synthase: ribE (PTQ21_25775).
(7) 6,7-Dimethyl-8-(D-ribityl)lumazine => Riboflavin. 2 6,7-Dimethyl-8-(D-ribityl)lumazine <=> Riboflavin + 5-Amino-6-(1-D-ribitylamino)uracil (R00066, EC 2.5.1.9). Catalysed by riboflavin synthase: ribE (PTQ21_25785).
(8) Riboflavin => FMN. ATP + Riboflavin <=> ADP + FMN (R00549, EC 2.7.1.26). Catalysed by riboflavin kinase / FMN adenylyltransferase: PTQ21_16735.
(9) FMN => FAD. ATP + FMN <=> Diphosphate + FAD (R00161, EC 2.7.7.2). Catalysed by riboflavin kinase / FMN adenylyltransferase: PTQ21_16735.

[Heme biosynthesis, bacteria, glutamyl-tRNA => coproporphyrin III => heme (module M00926, complete in this genome)]
(1) L-Glutamyl-tRNA(Glu) => (S)-4-Amino-5-oxopentanoate. L-Glutamyl-tRNA(Glu) + NADPH + H+ <=> (S)-4-Amino-5-oxopentanoate + tRNA(Glu) + NADP+ (R04109, EC 1.2.1.70). Catalysed by glutamyl-tRNA reductase: hemA (PTQ21_30430).
(2) (S)-4-Amino-5-oxopentanoate => 5-Aminolevulinate. 5-Aminolevulinate <=> (S)-4-Amino-5-oxopentanoate (R02272, EC 5.4.3.8). Catalysed by glutamate-1-semialdehyde 2,1-aminomutase: PTQ21_08675, PTQ21_19530, hemL (PTQ21_30400).
(3) 5-Aminolevulinate => Porphobilinogen. 2 5-Aminolevulinate <=> Porphobilinogen + 2 H2O (R00036, EC 4.2.1.24). Catalysed by porphobilinogen synthase: hemB (PTQ21_30405).
(4) Porphobilinogen => Hydroxymethylbilane. 4 Porphobilinogen + H2O <=> Hydroxymethylbilane + 4 Ammonia (R00084, EC 2.5.1.61). Catalysed by hydroxymethylbilane synthase: hemC (PTQ21_30415).
(5) Hydroxymethylbilane => Uroporphyrinogen III. Hydroxymethylbilane <=> Uroporphyrinogen III + H2O (R03165, EC 4.2.1.75). Catalysed by uroporphyrinogen-III synthase: PTQ21_02925; uroporphyrinogen III methyltransferase / synthase: cobA (PTQ21_30410).
(6) Uroporphyrinogen III => Coproporphyrinogen III. Uroporphyrinogen III <=> Coproporphyrinogen III + 4 CO2 (R03197, EC 4.1.1.37). Catalysed by uroporphyrinogen decarboxylase: hemE (PTQ21_15300).
(7) Coproporphyrinogen III => Coproporphyrin III. Coproporphyrinogen III + 3 Oxygen <=> Coproporphyrin III + 3 Hydrogen peroxide (R04178, EC 1.3.3.15). Catalysed by protoporphyrinogen/coproporphyrinogen III oxidase: hemY (PTQ21_15310).
(8) Coproporphyrin III => Fe-coproporphyrin III. Fe-coproporphyrin III + 2 H+ <=> Coproporphyrin III + Fe2+ (R11329, EC 4.99.1.9). Catalysed by protoporphyrin/coproporphyrin ferrochelatase: hemH (PTQ21_15305).
(9) Fe-coproporphyrin III => Heme. Fe-coproporphyrin III + 2 Hydrogen peroxide <=> Heme + 2 CO2 + 4 H2O (R11522, EC 1.3.98.5). Catalysed by hydrogen peroxide-dependent heme synthase: PTQ21_31220.

[Siroheme biosynthesis, glutamyl-tRNA => siroheme (module M00846, complete in this genome)]
(1) L-Glutamyl-tRNA(Glu) => (S)-4-Amino-5-oxopentanoate. Reaction R04109 (hemA), as in step 1 of module M00926.
(2) (S)-4-Amino-5-oxopentanoate => 5-Aminolevulinate. Reaction R02272 (PTQ21_08675, PTQ21_19530, hemL), as in step 2 of module M00926.
(3) 5-Aminolevulinate => Porphobilinogen. Reaction R00036 (hemB), as in step 3 of module M00926.
(4) Porphobilinogen => Hydroxymethylbilane. Reaction R00084 (hemC), as in step 4 of module M00926.
(5) Hydroxymethylbilane => Uroporphyrinogen III. Reaction R03165 (PTQ21_02925, cobA), as in step 5 of module M00926.
(6) Uroporphyrinogen III => Precorrin 2. 2 S-Adenosyl-L-methionine + Uroporphyrinogen III <=> 2 S-Adenosyl-L-homocysteine + Precorrin 2 (R03194, EC 2.1.1.107). Catalysed by uroporphyrinogen III methyltransferase / synthase: cobA.
(7) Precorrin 2 => Sirohydrochlorin. Precorrin 2 + NAD+ <=> Sirohydrochlorin + NADH + H+ (R03947, EC 1.3.1.76). Catalysed by precorrin-2 dehydrogenase: PTQ21_30420.
(8) Sirohydrochlorin => Siroheme. Siroheme + 2 H+ <=> Fe2+ + Sirohydrochlorin (R02864, EC 4.99.1.4). Catalysed by sirohydrochlorin ferrochelatase: PTQ21_09035.

[Tetrahydrofolate biosynthesis, GTP => THF (module M00126, complete in this genome)]
(1) GTP => Formamidopyrimidine nucleoside triphosphate. GTP + H2O <=> Formamidopyrimidine nucleoside triphosphate (R00428, EC 3.5.4.16). Catalysed by GTP cyclohydrolase IA: folE (PTQ21_08455); GTP cyclohydrolase IB: folE2 (PTQ21_30875).
(2) Formamidopyrimidine nucleoside triphosphate => 2,5-Diaminopyrimidine nucleoside triphosphate. Formamidopyrimidine nucleoside triphosphate + H2O <=> 2,5-Diaminopyrimidine nucleoside triphosphate + Formate (R05046, EC 3.5.4.16). Catalysed by GTP cyclohydrolase IA: folE; GTP cyclohydrolase IB: folE2.
(3) 2,5-Diaminopyrimidine nucleoside triphosphate <=> 2,5-Diamino-6-(5'-triphosphoryl-3',4'-trihydroxy-2'-oxopentyl)-amino-4-oxopyrimidine (R05048, EC 3.5.4.16). Catalysed by GTP cyclohydrolase IA: folE; GTP cyclohydrolase IB: folE2.
(4) 2,5-Diamino-6-(5'-triphosphoryl-3',4'-trihydroxy-2'-oxopentyl)-amino-4-oxopyrimidine => 7,8-Dihydroneopterin 3'-triphosphate. 7,8-Dihydroneopterin 3'-triphosphate + H2O <=> 2,5-Diamino-6-(5'-triphosphoryl-3',4'-trihydroxy-2'-oxopentyl)-amino-4-oxopyrimidine (R04639, EC 3.5.4.16). Catalysed by GTP cyclohydrolase IA: folE; GTP cyclohydrolase IB: folE2.
(5) 7,8-Dihydroneopterin 3'-triphosphate => Dihydroneopterin phosphate. Reaction R04638. No gene is listed for this step.
(6) Dihydroneopterin phosphate => 7,8-Dihydroneopterin. Reaction R04621. No gene is listed for this step.
Alternative to steps 5-6: 7,8-Dihydroneopterin 3'-triphosphate => 7,8-Dihydroneopterin. 7,8-Dihydroneopterin 3'-triphosphate + 3 H2O <=> 7,8-Dihydroneopterin + 3 Orthophosphate (R04620, EC 3.1.3.1). Catalysed by alkaline phosphatase: PTQ21_20965.
(7) 7,8-Dihydroneopterin => 6-(Hydroxymethyl)-7,8-dihydropterin. 7,8-Dihydroneopterin <=> Glycolaldehyde + 6-(Hydroxymethyl)-7,8-dihydropterin (R03504, EC 4.1.2.25). Catalysed by 7,8-dihydroneopterin aldolase/epimerase/oxygenase: folB (PTQ21_05535).
(8) 6-(Hydroxymethyl)-7,8-dihydropterin => 6-Hydroxymethyl-7,8-dihydropterin diphosphate. ATP + 6-(Hydroxymethyl)-7,8-dihydropterin <=> AMP + 6-Hydroxymethyl-7,8-dihydropterin diphosphate (R03503, EC 2.7.6.3). Catalysed by 2-amino-4-hydroxy-6-hydroxymethyldihydropteridine diphosphokinase: folK (PTQ21_05540).
(9) From the product of step 7: 6-(Hydroxymethyl)-7,8-dihydropterin => Dihydropteroate. 6-(Hydroxymethyl)-7,8-dihydropterin + 4-Aminobenzoate <=> Dihydropteroate + H2O (R03066, EC 2.5.1.15). Catalysed by dihydropteroate synthase: folP (PTQ21_05530).
(10) From the product of step 8: 6-Hydroxymethyl-7,8-dihydropterin diphosphate => Dihydropteroate. 6-Hydroxymethyl-7,8-dihydropterin diphosphate + 4-Aminobenzoate <=> Diphosphate + Dihydropteroate (R03067, EC 2.5.1.15). Catalysed by dihydropteroate synthase: folP.
(11) Dihydropteroate => Dihydrofolate. ATP + Dihydropteroate + L-Glutamate <=> ADP + Orthophosphate + Dihydrofolate (R02237, EC 6.3.2.12, 6.3.2.17). Catalysed by dihydrofolate synthase / folylpolyglutamate synthase: PTQ21_30380.
(12) Dihydrofolate <=> Tetrahydrofolate. Tetrahydrofolate + NAD+ <=> Dihydrofolate + NADH + H+ (R00936, EC 1.5.1.3). Catalysed by dihydrofolate reductase: PTQ21_24130. Alternatively: Tetrahydrofolate + NADP+ <=> Dihydrofolate + NADPH + H+ (R00939, EC 1.5.1.3). Catalysed by dihydrofolate reductase: PTQ21_24130.

[Pyrimidine ribonucleotide biosynthesis, UMP => UDP/UTP,CDP/CTP (module M00052, complete in this genome)]
(1) UMP <=> UDP. ATP + UMP <=> ADP + UDP (R00158, EC 2.7.4.22). Catalysed by uridylate kinase: pyrH (PTQ21_13040), pyrH (PTQ21_16655).
(2) UDP <=> UTP. ATP + UDP <=> ADP + UTP (R00156, EC 2.7.4.6). Catalysed by nucleoside-diphosphate kinase: ndk (PTQ21_25515).
(3) UTP => CTP. ATP + UTP + Ammonia <=> ADP + Orthophosphate + CTP (R00571, EC 6.3.4.2). Catalysed by CTP synthase: PTQ21_05775. Alternatively: ATP + UTP + L-Glutamine + H2O <=> ADP + Orthophosphate + CTP + L-Glutamate (R00573, EC 6.3.4.2). Catalysed by CTP synthase: PTQ21_05775.
(4) CTP <=> CDP. ATP + CDP <=> ADP + CTP (R00570, EC 2.7.4.6). Catalysed by nucleoside-diphosphate kinase: ndk.

[NAD biosynthesis, aspartate => quinolinate => NAD (module M00115, complete in this genome)]
(1) L-Aspartate => Iminoaspartate. L-Aspartate + Oxygen <=> Iminoaspartate + Hydrogen peroxide (R00481, EC 1.4.3.16). Catalysed by L-aspartate oxidase: nadB (PTQ21_05485).
(2) Iminoaspartate => Quinolinate. Quinolinate + 2 H2O + Orthophosphate <=> Iminoaspartate + Glycerone phosphate (R04292, EC 2.5.1.72). Catalysed by quinolinate synthase: nadA (PTQ21_05480).
(3) Quinolinate => Nicotinate D-ribonucleotide. Nicotinate D-ribonucleotide + Diphosphate + CO2 <=> Quinolinate + 5-Phospho-alpha-D-ribose 1-diphosphate (R03348, EC 2.4.2.19). Catalysed by nicotinate-nucleotide pyrophosphorylase (carboxylating): nadC (PTQ21_05490).
(4) Nicotinate D-ribonucleotide => Deamino-NAD+. ATP + Nicotinate D-ribonucleotide <=> Diphosphate + Deamino-NAD+ (R03005, EC 2.7.7.18). Catalysed by nicotinate-nucleotide adenylyltransferase: PTQ21_28125.
(5) Deamino-NAD+ => NAD+. ATP + Deamino-NAD+ + Ammonia <=> AMP + Diphosphate + NAD+ (R00189, EC 6.3.1.5). Catalysed by NAD+ synthase: nadE (PTQ21_08405).

[Pantothenate biosynthesis, valine/L-aspartate => pantothenate (module M00119, complete in this genome)]
(1) L-Valine <=> 3-Methyl-2-oxobutanoic acid. L-Valine + 2-Oxoglutarate <=> 3-Methyl-2-oxobutanoic acid + L-Glutamate (R01214, EC 2.6.1.42). Catalysed by branched-chain amino acid aminotransferase: PTQ21_22705, ilvE (PTQ21_30260).
(2) 3-Methyl-2-oxobutanoic acid => 2-Dehydropantoate. 5,10-Methylenetetrahydrofolate + 3-Methyl-2-oxobutanoic acid + H2O <=> Tetrahydrofolate + 2-Dehydropantoate (R01226, EC 2.1.2.11). Catalysed by 3-methyl-2-oxobutanoate hydroxymethyltransferase: panB (PTQ21_25340).
(3) 2-Dehydropantoate => (R)-Pantoate. (R)-Pantoate + NADP+ <=> 2-Dehydropantoate + NADPH + H+ (R02472, EC 1.1.1.169). Catalysed by 2-dehydropantoate 2-reductase: PTQ21_09100, PTQ21_23295, PTQ21_27445.
(4) New starting compound: L-Aspartate => beta-Alanine. L-Aspartate <=> beta-Alanine + CO2 (R00489, EC 4.1.1.11). Catalysed by aspartate 1-decarboxylase: PTQ21_25330.
(5) (R)-Pantoate + beta-Alanine => Pantothenate. ATP + (R)-Pantoate + beta-Alanine <=> AMP + Diphosphate + Pantothenate (R02473, EC 6.3.2.1). Catalysed by pantoate--beta-alanine ligase: panC (PTQ21_25335).

[Coenzyme A biosynthesis, pantothenate => CoA (module M00120, complete in this genome)]
(1) Pantothenate => D-4'-Phosphopantothenate. ATP + Pantothenate <=> ADP + D-4'-Phosphopantothenate (R03018, EC 2.7.1.33). Catalysed by type I pantothenate kinase: coaA (PTQ21_13930); type III pantothenate kinase: PTQ21_05495.
(2) D-4'-Phosphopantothenate => (R)-4'-Phosphopantothenoyl-L-cysteine. CTP + D-4'-Phosphopantothenate + L-Cysteine <=> CMP + Diphosphate + (R)-4'-Phosphopantothenoyl-L-cysteine (R04231, EC 6.3.2.5). Catalysed by phosphopantothenoylcysteine decarboxylase / phosphopantothenate---cysteine ligase: coaBC (PTQ21_26585).
(3) (R)-4'-Phosphopantothenoyl-L-cysteine => Pantetheine 4'-phosphate. (R)-4'-Phosphopantothenoyl-L-cysteine <=> Pantetheine 4'-phosphate + CO2 (R03269, EC 4.1.1.36). Catalysed by phosphopantothenoylcysteine decarboxylase / phosphopantothenate---cysteine ligase: coaBC.
(4) Pantetheine 4'-phosphate => Dephospho-CoA. ATP + Pantetheine 4'-phosphate <=> Diphosphate + Dephospho-CoA (R03035, EC 2.7.7.3). Catalysed by pantetheine-phosphate adenylyltransferase: coaD (PTQ21_16240).
(5) Dephospho-CoA => CoA. ATP + Dephospho-CoA <=> ADP + CoA (R00130, EC 2.7.1.24). Catalysed by dephospho-CoA kinase: coaE (PTQ21_14970).

[Biotin biosynthesis, pimeloyl-ACP/CoA => biotin (module M00123, complete in this genome)]
(1) Pimeloyl-[acyl-carrier protein] => 8-Amino-7-oxononanoate. Pimeloyl-[acyl-carrier protein] + L-Alanine <=> 8-Amino-7-oxononanoate + Acyl-carrier protein + CO2 (R10124, EC 2.3.1.47). Catalysed by 8-amino-7-oxononanoate synthase: bioF (PTQ21_09055).
(2) New starting compound: Pimeloyl-CoA => 8-Amino-7-oxononanoate. Pimeloyl-CoA + L-Alanine <=> 8-Amino-7-oxononanoate + CoA + CO2 (R03210, EC 2.3.1.47). Catalysed by 8-amino-7-oxononanoate synthase: bioF.
(3) 8-Amino-7-oxononanoate => 7,8-Diaminononanoate. S-Adenosyl-L-methionine + 8-Amino-7-oxononanoate <=> S-Adenosyl-4-methylthio-2-oxobutanoate + 7,8-Diaminononanoate (R03231, EC 2.6.1.62). Catalysed by adenosylmethionine---8-amino-7-oxononanoate aminotransferase: bioA (PTQ21_09040).
(4) 7,8-Diaminononanoate => Dethiobiotin. ATP + 7,8-Diaminononanoate + CO2 <=> ADP + Orthophosphate + Dethiobiotin (R03182, EC 6.3.3.3). Catalysed by dethiobiotin synthetase: bioD (PTQ21_09045).
(5) Dethiobiotin => Biotin. Dethiobiotin + Sulfur donor + 2 S-Adenosyl-L-methionine + 2 e- + 2 H+ <=> Biotin + 2 L-Methionine + 2 5'-Deoxyadenosine (R01078, EC 2.8.1.6). Catalysed by biotin synthase: bioB (PTQ21_09050).

[Adenine ribonucleotide biosynthesis, IMP => ADP,ATP (module M00049, complete in this genome)]
(1) IMP => N6-(1,2-Dicarboxyethyl)-AMP. GTP + IMP + L-Aspartate <=> GDP + Orthophosphate + N6-(1,2-Dicarboxyethyl)-AMP (R01135, EC 6.3.4.4). Catalysed by adenylosuccinate synthase: PTQ21_04970.
(2) N6-(1,2-Dicarboxyethyl)-AMP => AMP. N6-(1,2-Dicarboxyethyl)-AMP <=> Fumarate + AMP (R01083, EC 4.3.2.2). Catalysed by adenylosuccinate lyase: purB (PTQ21_08870).
(3) AMP => ADP. ATP + AMP <=> 2 ADP (R00127, EC 2.7.4.3). Catalysed by adenylate kinase: PTQ21_01595.
(4) ADP => ATP. ATP + NDP <=> ADP + Nucleoside triphosphate (R00331, EC 2.7.4.6). Catalysed by nucleoside-diphosphate kinase: ndk.

[Lipoic acid biosynthesis, plants and bacteria, octanoyl-ACP => dihydrolipoyl-E2/H (module M00881, complete in this genome)]
(1) Octanoyl-[acp] => [Lipoyl-carrier protein E2]-N6-octanoyl-L-lysine. Octanoyl-[acp] + Lipoyl-carrier protein E2 <=> [Lipoyl-carrier protein E2]-N6-octanoyl-L-lysine + Acyl-carrier protein (R12427, EC 2.3.1.181). Catalysed by lipoyl(octanoyl) transferase: lipB (PTQ21_25905).
(2) [Lipoyl-carrier protein E2]-N6-octanoyl-L-lysine => Enzyme N6-(dihydrolipoyl)lysine. [Lipoyl-carrier protein E2]-N6-octanoyl-L-lysine + [Fe-S] cluster scaffold protein carrying a [4Fe-4S]2+ cluster + 2 S-Adenosyl-L-methionine + 2 Reduced [2Fe-2S] ferredoxin + 8 H+ <=> Enzyme N6-(dihydrolipoyl)lysine + [Fe-S] cluster scaffold protein + 2 Hydrogen sulfide + 4 Fe2+ + 2 L-Methionine + 2 5'-Deoxyadenosine + 2 Oxidized [2Fe-2S] ferredoxin (R12423, EC 2.8.1.8). Catalysed by lipoyl synthase: lipA (PTQ21_00150).
(3) From the substrate of step 1: Octanoyl-[acp] => [Glycine cleavage system H]-N6-octanoyl-L-lysine. Octanoyl-[acp] + Glycine cleavage system H <=> [Glycine cleavage system H]-N6-octanoyl-L-lysine + Acyl-carrier protein (R12428, EC 2.3.1.181). Catalysed by lipoyl(octanoyl) transferase: lipB.
(4) [Glycine cleavage system H]-N6-octanoyl-L-lysine => Dihydrolipoylprotein. [Glycine cleavage system H]-N6-octanoyl-L-lysine + [Fe-S] cluster scaffold protein carrying a [4Fe-4S]2+ cluster + 2 S-Adenosyl-L-methionine + 2 Reduced [2Fe-2S] ferredoxin + 8 H+ <=> Dihydrolipoylprotein + [Fe-S] cluster scaffold protein + 2 Hydrogen sulfide + 4 Fe2+ + 2 L-Methionine + 2 5'-Deoxyadenosine + 2 Oxidized [2Fe-2S] ferredoxin (R12424, EC 2.8.1.8). Catalysed by lipoyl synthase: lipA.

[Heme biosynthesis, plants and bacteria, glutamate => heme (module M00121, partly present)]
(1) L-Glutamate => L-Glutamyl-tRNA(Glu). tRNA(Glu) + L-Glutamate + ATP <=> L-Glutamyl-tRNA(Glu) + Diphosphate + AMP (R05578, EC 6.1.1.24). Catalysed by nondiscriminating glutamyl-tRNA synthetase: gltX (PTQ21_01815).
(2) L-Glutamyl-tRNA(Glu) => (S)-4-Amino-5-oxopentanoate. Reaction R04109 (hemA), as in step 1 of module M00926.
(3) (S)-4-Amino-5-oxopentanoate => 5-Aminolevulinate. Reaction R02272 (PTQ21_08675, PTQ21_19530, hemL), as in step 2 of module M00926.
(4) 5-Aminolevulinate => Porphobilinogen. Reaction R00036 (hemB), as in step 3 of module M00926.
(5) Porphobilinogen => Hydroxymethylbilane. Reaction R00084 (hemC), as in step 4 of module M00926.
(6) Hydroxymethylbilane => Uroporphyrinogen III. Reaction R03165 (PTQ21_02925, cobA), as in step 5 of module M00926.
(7) Uroporphyrinogen III => Coproporphyrinogen III. Reaction R03197 (hemE), as in step 6 of module M00926.
(8) Coproporphyrinogen III => Protoporphyrinogen IX. Coproporphyrinogen III + 2 S-Adenosyl-L-methionine <=> Protoporphyrinogen IX + 2 CO2 + 2 L-Methionine + 2 5'-Deoxyadenosine (R06895, EC 1.3.98.3). Catalysed by oxygen-independent coproporphyrinogen III oxidase: PTQ21_30535.
(9) Protoporphyrinogen IX => Protoporphyrin. Protoporphyrinogen IX + 3 Oxygen <=> Protoporphyrin + 3 Hydrogen peroxide (R03222, EC 1.3.3.4). Catalysed by protoporphyrinogen/coproporphyrinogen III oxidase: hemY.
(10) Protoporphyrin => Heme. Protoporphyrin + Fe2+ <=> Heme + 2 H+ (R00310, EC 4.98.1.1). Catalysed by protoporphyrin/coproporphyrin ferrochelatase: hemH.

[Cobalamin biosynthesis, cobyrinate a,c-diamide => cobalamin (module M00122, partly present)]
(1) Cob(II)yrinate a,c diamide => Adenosyl cobyrinate a,c diamide. 2 ATP + 2 Cob(II)yrinate a,c diamide + [Reduced NADPH---hemoprotein reductase] <=> 2 Triphosphate + 2 Adenosyl cobyrinate a,c diamide + [Oxidized NADPH---hemoprotein reductase] (R12184, EC 2.5.1.17). Catalysed by cob(I)alamin adenosyltransferase: PTQ21_14275.
(2) Adenosyl cobyrinate a,c diamide => Adenosyl cobyrinate hexaamide. Adenosyl cobyrinate a,c diamide + 4 L-Glutamine + 4 ATP + 4 H2O <=> Adenosyl cobyrinate hexaamide + 4 L-Glutamate + 4 Orthophosphate + 4 ADP (R05225, EC 6.3.5.10). Catalysed by adenosylcobyric acid synthase: PTQ21_12650.
(3) Adenosyl cobyrinate hexaamide => Adenosyl cobinamide. ATP + Adenosyl cobyrinate hexaamide + (R)-1-Aminopropan-2-ol <=> ADP + Orthophosphate + Adenosyl cobinamide (R07302, EC 6.3.1.10). Catalysed by adenosylcobinamide-phosphate synthase: cbiB (PTQ21_12610).
(4) Adenosyl cobinamide => Adenosyl cobinamide phosphate. Adenosyl cobinamide + ATP <=> Adenosyl cobinamide phosphate + ADP (R05221, EC 2.7.1.156). Catalysed by adenosylcobinamide kinase / adenosylcobinamide-phosphate guanylyltransferase: cobU (PTQ21_12640), PTQ21_14265. Alternatively: Adenosyl cobinamide + GTP <=> Adenosyl cobinamide phosphate + GDP (R06558, EC 2.7.1.156). Catalysed by adenosylcobinamide kinase / adenosylcobinamide-phosphate guanylyltransferase: cobU, PTQ21_14265.
Alternative to steps 3-4: Adenosyl cobyrinate hexaamide => Adenosyl cobinamide phosphate. Adenosyl cobyrinate hexaamide + D-1-Aminopropan-2-ol O-phosphate + ATP <=> Adenosyl cobinamide phosphate + ADP + Orthophosphate (R06529, EC 6.3.1.10). Catalysed by adenosylcobinamide-phosphate synthase: cbiB.
(5) Adenosyl cobinamide phosphate => Adenosine-GDP-cobinamide. Adenosyl cobinamide phosphate + GTP <=> Adenosine-GDP-cobinamide + Diphosphate (R05222, EC 2.7.7.62). Catalysed by adenosylcobinamide kinase / adenosylcobinamide-phosphate guanylyltransferase: cobU, PTQ21_14265.
(6) New starting compound: Dimethylbenzimidazole => N1-(5-Phospho-alpha-D-ribosyl)-5,6-dimethylbenzimidazole. Nicotinate D-ribonucleotide + Dimethylbenzimidazole <=> Nicotinate + N1-(5-Phospho-alpha-D-ribosyl)-5,6-dimethylbenzimidazole + H+ (R04148, EC 2.4.2.21). Catalysed by nicotinate-nucleotide--dimethylbenzimidazole phosphoribosyltransferase: cobT (PTQ21_12635).
(7) N1-(5-Phospho-alpha-D-ribosyl)-5,6-dimethylbenzimidazole => alpha-Ribazole. Reaction R04594. No gene is listed for this step.
(8) Adenosine-GDP-cobinamide + alpha-Ribazole => Cobamide coenzyme. Cobamide coenzyme + GMP <=> Adenosine-GDP-cobinamide + alpha-Ribazole (R05223, EC 2.7.8.26). Catalysed by adenosylcobinamide-GDP ribazoletransferase: cobS (PTQ21_12645).
